Alternate Carbon Metabolism in an organism or community that the file does not name
Subsystem of bin12.mdl (vicru93/Community-scale-metabolic-modelling-in-AD), a genome-scale metabolic model of an organism or community that the file does not name. It holds 7 reactions and 18 genes.
The model file names no subsystems; reactions are grouped by the subsystem or pathway that their identifiers have in BiGG, VMH, KEGG or MetaCyc, so a group may be only a fragment of its pathway.

- H2O + LACT <=> D-Glucose + Galactose in the cytosol. Lactose galactohydrolase (EC 3.2.1.108, 3.2.1.23), encoded by g_CALWZE01_s_.CDS.550_mRNA and g_CALWZE01_s_.CDS.1853 and g_CALWZE01_s_.CDS.1853_mRNA and g_CALWZE01_s_.CDS.550 and g_CALWZE01_s_.CDS.1396 and g_CALWZE01_s_.CDS.1396_mRNA.
- H2O + Maltotetraose <=> D-Glucose + Amylotriose in the cytosol. Maltodextrin glucosidase (maltotetraose), encoded by g_CALWZE01_s_.CDS.1843_mRNA and g_CALWZE01_s_.CDS.1843.
- H2O + Maltoheptaose <=> D-Glucose + Maltohexaose in the cytosol. Maltodextrin glucosidase (maltoheptaose), encoded by g_CALWZE01_s_.CDS.1843_mRNA and g_CALWZE01_s_.CDS.1843.
- Maltose + Maltohexaose <=> D-Glucose + Maltoheptaose in the cytosol. Amylomaltase (maltohexaose) (EC 2.4.1.25), encoded by g_CALWZE01_s_.CDS.1939_mRNA and g_CALWZE01_s_.CDS.1939 and g_CALWZE01_s_.CDS.2027_mRNA and g_CALWZE01_s_.CDS.2027.
- Phosphate + Maltohexaose <=> Glucose-1-phosphate + Maltopentaose in the cytosol. Maltodextrin phosphorylase (maltohexaose), encoded by g_CALWZE01_s_.CDS.1527_mRNA and g_CALWZE01_s_.CDS.1743 and g_CALWZE01_s_.CDS.1527 and g_CALWZE01_s_.CDS.1743_mRNA.
- Phosphate + Maltopentaose <=> Glucose-1-phosphate + Maltotetraose in the cytosol. Maltodextrin phosphorylase (maltopentaose), encoded by g_CALWZE01_s_.CDS.1527_mRNA and g_CALWZE01_s_.CDS.1743 and g_CALWZE01_s_.CDS.1527 and g_CALWZE01_s_.CDS.1743_mRNA.
- ATP + D-Fructose => ADP + H+ + D-fructose-6-phosphate in the cytosol. ATP:D-fructose 6-phosphotransferase (EC 2.7.1.1, 2.7.1.4), encoded by g_CALWZE01_s_.CDS.325 and g_CALWZE01_s_.CDS.325_mRNA.

Genes: g_CALWZE01_s_.CDS.550_mRNA, g_CALWZE01_s_.CDS.1853, g_CALWZE01_s_.CDS.1853_mRNA, g_CALWZE01_s_.CDS.550, g_CALWZE01_s_.CDS.1396, g_CALWZE01_s_.CDS.1396_mRNA, g_CALWZE01_s_.CDS.1527_mRNA, g_CALWZE01_s_.CDS.1743, g_CALWZE01_s_.CDS.1527, g_CALWZE01_s_.CDS.1743_mRNA, g_CALWZE01_s_.CDS.325, g_CALWZE01_s_.CDS.325_mRNA, g_CALWZE01_s_.CDS.1843_mRNA, g_CALWZE01_s_.CDS.1843, g_CALWZE01_s_.CDS.1939_mRNA, g_CALWZE01_s_.CDS.1939, g_CALWZE01_s_.CDS.2027_mRNA, g_CALWZE01_s_.CDS.2027